Cardiolipin Biosynthesis CL(a-13:0/i-16:0/i-17:0/25:0) (PW540488)

Organism: Mus musculus
Category: Metabolic
Propagated by homology from PW455966

Summary
Cardiolipin (CL) is an important component of the inner mitochondrial membrane where it constitutes about 20% of the total lipid composition. It is essential for the optimal function of numerous enzymes that are involved in mitochondrial energy metabolism (Wikipedia). Cardiolipin biosynthesis occurs mainly in the mitochondria, but there also exists an alternative synthesis route for CDP-diacylglycerol that takes place in the endoplasmic reticulum. This second route may supplement this pathway. All membrane-localized enzymes are coloured dark green in the image. First, dihydroxyacetone phosphate (or glycerone phosphate) from glycolysis is used by the cytosolic enzyme glycerol-3-phosphate dehydrogenase [NAD(+)] to synthesize sn-glycerol 3-phosphate. Second, the mitochondrial outer membrane enzyme glycerol-3-phosphate acyltransferase esterifies an acyl-group to the sn-1 position of sn-glycerol 3-phosphate to form 1-acyl-sn-glycerol 3-phosphate (lysophosphatidic acid or LPA). Third, the enzyme 1-acyl-sn-glycerol-3-phosphate acyltransferase converts LPA into phosphatidic acid (PA or 1,2-diacyl-sn-glycerol 3-phosphate) by esterifying an acyl-group to the sn-2 position of the glycerol backbone. PA is then transferred to the inner mitochondrial membrane to continue cardiolipin synthesis. Fourth, magnesium-dependent phosphatidate cytidylyltransferase catalyzes the conversion of PA into CDP-diacylglycerol. Fifth, CDP-diacylglycerol--glycerol-3-phosphate 3-phosphatidyltransferase synthesizes phosphatidylglycerophosphate (PGP). Sixth, phosphatidylglycerophosphatase and protein-tyrosine phosphatase dephosphorylates PGP to form phosphatidylglycerol (PG). Last, cardiolipin synthase catalyzes the synthesis of cardiolipin by transferring a phosphatidyl group from a second CDP-diacylglycerol to PG. It requires a divalent metal cation cofactor.

Proteins
Glycerol-3-phosphate dehydrogenase [NAD(+)], cytoplasmic (Gpd1, P13707); Glycerol-3-phosphate dehydrogenase [NAD(+)], cytoplasmic (Gpd1, Q5DTS5); 1-Acyl-sn-glycerol-3-phosphate acyltransferase epsilon (Agpat5, Q9D1E8); 1-acyl-sn-glycerol-3-phosphate acyltransferase epsilon (Agpat5, Q8CGN6); Phosphatidate cytidylyltransferase 2 (Cds2, Q99L43); Phosphatidate cytidylyltransferase 2 (Cds2, Q6NSU1); CDP-diacylglycerol--glycerol-3-phosphate 3-phosphatidyltransferase, mitochondrial (Pgs1, Q8BHF7); CDP-diacylglycerol--glycerol-3-phosphate 3-phosphatidyltransferase, mitochondrial (Pgs1, Q8R4R7); Phosphatidylglycerophosphatase and protein-tyrosine phosphatase 1 (Ptpmt1, Q66GT5); Phosphatidylglycerophosphatase and protein-tyrosine phosphatase 1 (Ptpmt1, Q9D622); Glycerol-3-phosphate acyltransferase; Cardiolipin synthase

Genes in the diagram
Gpam, Crls1

Metabolites
Anteisotridecanoyl-CoA; CDP-DG(a-13:0/i-16:0); Coenzyme A; Cytidine monophosphate; Cytidine triphosphate; Dihydroxyacetone phosphate; Glycerol 3-phosphate; Hydrogen Ion; Isohexadecanoyl-CoA; LysoPA(a-13:0/0:0); NAD; NADH; PA(a-13:0/i-16:0); PG(16:0/16:0); PGP(a-13:0/i-16:0); Phosphate; Pyrophosphate; Water

Reactions among these elements
1. Dihydroxyacetone phosphate + NADH => Glycerol 3-phosphate + NAD; enzyme: Glycerol-3-phosphate dehydrogenase [NAD(+)], cytoplasmic (Gpd1)
2. Anteisotridecanoyl-CoA + Glycerol 3-phosphate => Coenzyme A + LysoPA(a-13:0/0:0); enzyme: Glycerol-3-phosphate acyltransferase
3. LysoPA(a-13:0/0:0) + Isohexadecanoyl-CoA => PA(a-13:0/i-16:0) + Coenzyme A; enzyme: 1-Acyl-sn-glycerol-3-phosphate acyltransferase epsilon
4. Cytidine triphosphate + PA(a-13:0/i-16:0) => Pyrophosphate + CDP-DG(a-13:0/i-16:0); enzyme: Phosphatidate cytidylyltransferase 2
5. CDP-DG(a-13:0/i-16:0) + Glycerol 3-phosphate => PGP(a-13:0/i-16:0) + Cytidine monophosphate; enzyme: CDP-diacylglycerol--glycerol-3-phosphate 3-phosphatidyltransferase, mitochondrial